One subsystem of 203.100 (emmamglass/Bacterial_Pathogens_GENRE_Database), a genome-scale metabolic model of Campylobacter rectus: 10 reactions and 20 genes.
The model file names no subsystems; reactions are grouped by the subsystem or pathway that their identifiers have in BiGG, VMH, KEGG or MetaCyc, so a group may be only a fragment of its pathway.
The model names genes by KEGG entries, such as pmob:HG718_01310. These are probably homologs, not this organism's own genes.

1. ATP:selenate adenylyltransferase, EC 2.7.7.4
   Selenate + ATP ⇌ PPi + Adenylylselenate  (cytosol)
   Genes: pmob:HG718_01310 or crx:CRECT_0648 or boi:BLM15_06860 or taz:TREAZ_1731 or bra:BRADO1063 or ksc:CD178_02331 or cac:CA_C0110 or ccoi:YSU_00810

2. Hydrogen selenide:NADP+ oxidoreductase, EC 1.8.1.-, 1.8.1.9
   Selenite + 3 NADPH + 4 H+ ⇌ Selenide + 3 H2O + 3 NADP  (cytosol)
   Genes: crx:CRECT_2140 or txy:Thexy_0250 or tsm:ASU32_13775 or bge:BC1002_4916 or crx:CRECT_1285

3. Selenide,Water Dikinase, EC 2.7.9.3
   H2O + ATP + Selenide ⇌ Selenophosphate + Phosphate + AMP + H+  (cytosol)
   Genes: crx:CRECT_0336

4. Selenocysteine synthase, EC 2.9.1.1
   L-Seryl-tRNA(Sec) + Selenophosphate ⇌ L-Selenocysteinyl-tRNA(Sec) + Phosphate + 2 H+  (cytosol)
   Genes: crx:CRECT_0281

5. CHLREDRAFT_179884 aminotransferase-like protein [SP:A8JGE3_CHLRE], EC 4.4.1.16
   Selenocysteine + AH2 ⇌ L-Alanine + Selenide + A  (cytosol)
   Genes: rmr:Rmar_2656

6. methaneselenol:NADP+ oxidoreductase, EC 1.8.1.9
   Methylselenic acid + 2 NADPH + 3 H+ ⇌ 2 H2O + 2 NADP + Methaneselenol  (cytosol)
   Genes: crx:CRECT_2140 or txy:Thexy_0250 or tsm:ASU32_13775 or bge:BC1002_4916 or crx:CRECT_1285

7. Selenomethionine methanethiol-lyase (deaminating), EC 4.4.1.1, 4.4.1.11
   Selenomethionine + H2O ⇌ Methaneselenol + NH3 + 2-Oxobutyrate  (cytosol)
   Genes: cbi:CLJ_B0032

8. Selenocystathionine L-homocysteine-lyase (deaminating), EC 4.4.1.8
   Selenocystathionine + H2O ⇌ NH3 + Pyruvate + Selenohomocysteine  (cytosol)
   Genes: crx:CRECT_2363

9. 5-methyltetrahydropteroyltri-L-glutamate:L-selenohomocysteine Se-methyltransferase, EC 2.1.1.13, 2.1.1.14
   5-Methyltetrahydropteroyltri-L-glutamate + Selenohomocysteine ⇌ Tetrahydropteroyltri-L-glutamate + Selenomethionine  (cytosol)
   Genes: daa:AKL17_2636

10. Selenomethionine:tRNAMet ligase (AMP-forming), EC 6.1.1.10
   ATP + 2 H+ + Selenomethionine + tRNA(Met) ⇌ Selenomethionyl-tRNA(Met) + PPi + AMP  (cytosol)
   Genes: crx:CRECT_1568

Subsystem: Selenocompound metabolism